Glycolysis in an organism or community that the file does not name
Subsystem of Putida_base (Unsaif/metabolic_modelling_advancements), a genome-scale metabolic model of an organism or community that the file does not name. It holds 3 reactions and 4 genes.
The model file names no subsystems; reactions are grouped by the subsystem or pathway that their identifiers have in BiGG, VMH, KEGG or MetaCyc, so a group may be only a fragment of its pathway.

1. Dehydrogluconokinase, EC 2.7.1.13
   ATP + 2 H+ + 2-Dehydro-D-gluconate -> ADP + 6-Phospho-2-dehydro-D-gluconate  (cytosol)
   Genes: NP_745518.1

2. Phosphogluconate 2 dehydrogenase, EC 1.1.1.43
   NADPH + 6-Phospho-2-dehydro-D-gluconate <-> 6-Phospho-D-gluconate + 2 H+ + NADP+  (cytosol)
   Genes: NP_745516.1

3. GADktpp, EC 1.1.99.3
   FAD [cytosol] + D-Gluconate [periplasm] <-> FADH2 [cytosol] + 2-Dehydro-D-gluconate [periplasm]
   Genes: NP_745522.1 and NP_745523.1

Genes: NP_745518.1, NP_745522.1, NP_745523.1, NP_745516.1